SRR9206395.asm1 (Gibbons-Lab/2021_microbiome_course_data): Pyrimidine metabolism
Organism: an organism or community that the file does not name
20 reactions and 8 genes.
The model file names no subsystems; reactions are grouped by the subsystem or pathway that their identifiers have in BiGG, VMH, KEGG or MetaCyc, so a group may be only a fragment of its pathway.

reaction | equation | compartment | EC | gene rule | PMID
DATP:cytidine 5'-phosphotransferase | Cytidine + DATP → CMP + DADP + H+ | cytosol | 2.7.1.48 | k141_4_19 | -
DATP:uridine 5'-phosphotransferase | DATP + Uridine → DADP + H+ + UMP | cytosol | 2.7.1.48 | k141_4_19 | -
DCMP deaminase | DCMP + H2O + H+ → DUMP + Ammonium | cytosol | 3.5.4.12 | k141_33_12 or k141_53_96 | -
DGTP:cytidine 5'-phosphotransferase | Cytidine + DGTP → CMP + DGDP + H+ | cytosol | 2.7.1.48 | k141_4_19 | -
DGTP:uridine 5'-phosphotransferase | DGTP + Uridine → DGDP + H+ + UMP | cytosol | 2.7.1.48 | k141_4_19 | -
Dihydropyrimidinase | 5,6-dihydrouracil + H2O → N-Carbamoyl-beta-alanine + H+ | cytosol | 3.5.2.2 | k141_34_175 | -
Beta-ureidopropionase | N-Carbamoyl-beta-alanine + H2O + 2 H+ → Beta-Alanine + CO2 + Ammonium | cytosol | 3.5.1.6 | k141_19_142 | -
DTTP:cytidine 5'-phosphotransferase | Cytidine + DTTP → CMP + DTDP + H+ | cytosol | 2.7.1.48 | k141_4_19 | -
DTTP:uridine 5'-phosphotransferase | DTTP + Uridine → DTDP + H+ + UMP | cytosol | 2.7.1.48 | k141_4_19 | -
RNTR3_2 | CTP + Reduced FMN → DCTP + FMN C17H19N4O9P + H2O | cytosol | - | k141_40_190 | -
DCTP:cytidine 5'-phosphotransferase | Cytidine + DCTP → CMP + DCDP + H+ | cytosol | 2.7.1.48 | k141_4_19 | -
DCTP:uridine 5'-phosphotransferase | DCTP + Uridine → DCDP + H+ + UMP | cytosol | 2.7.1.48 | k141_4_19 | -
RNTR4_2 | Reduced FMN + UTP → DUTP + FMN C17H19N4O9P + H2O | cytosol | - | k141_40_190 | -
DUTP:cytidine 5'-phosphotransferase | Cytidine + DUTP ⇌ CMP + DUDP + H+ | cytosol | 2.7.1.48 | k141_4_19 | -
DUTP:uridine 5'-phosphotransferase | DUTP + Uridine → DUDP + H+ + UMP | cytosol | 2.7.1.48 | k141_4_19 | -
UTP:cytidine 5'-phosphotransferase | Cytidine + UTP → CMP + H+ + UDP | cytosol | 2.7.1.48 | k141_4_19 | -
UTP:uridine 5'-phosphotransferase | Uridine + UTP → H+ + UDP + UMP | cytosol | 2.7.1.48 | k141_4_19 | -
ITP:cytidine 5'-phosphotransferase | Cytidine + ITP → CMP + H+ + IDP | cytosol | 2.7.1.48 | k141_34_240 or k141_4_19 | -
Pyruvate kinase(5) | H+ + IDP + Phosphoenolpyruvate → ITP + Pyruvate | cytosol | 2.7.1.40 | k141_56_3 | -
Uridine kinase (ITP:Uridine) | ITP + Uridine → H+ + IDP + UMP | cytosol | 2.7.1.48 | k141_34_240 or k141_4_19 | -